One subsystem of Lactococcus_lactis_subsp._lactis_Il1403_SEED_model (yw595/SEED), a genome-scale metabolic model of Lactococcus lactis subsp. lactis Il1403: 10 reactions and 11 genes.
The model file names no subsystems; reactions are grouped by the subsystem or pathway that their identifiers have in BiGG, VMH, KEGG or MetaCyc, so a group may be only a fragment of its pathway.

- H2O + L-Asparagine → NH3 + L-Aspartate in the cytosol. L-Asparagine amidohydrolase (EC 3.5.1.38), encoded by peg.755.
- ATP + L-Aspartate + Citrulline ⇌ PPi + AMP + L-Argininosuccinate in the cytosol. L-Citrulline:L-aspartate ligase (AMP-forming) (EC 6.3.4.5), encoded by acKA2.
- L-Argininosuccinate ⇌ L-Arginine + Fumarate in the cytosol. N-(L-Argininosuccinate) arginie-lyase (EC 4.3.2.1), encoded by peg.132.
- 2-Oxoglutarate + L-Aspartate ⇌ L-Glutamate + Oxaloacetate in the cytosol. L-Aspartate:2-oxoglutarate aminotransferase (EC 2.6.1.1), encoded by (peg.1876) or (peg.167).
- L-Glutamate + H+ → CO2 + GABA in the cytosol. L-Glutamate 1-carboxy-lyase (EC 4.1.1.19), encoded by peg.1325.
- L-Glutamine + D-fructose-6-phosphate ⇌ L-Glutamate + D-Glucosamine phosphate in the cytosol. L-Glutamine:D-fructose-6-phosphate aminotransferase (hexose (EC 2.6.1.16), encoded by peg.1029.
- ATP + NH3 + L-Glutamate → ADP + Phosphate + L-Glutamine + H+ in the cytosol. L-Glutamate:ammonia ligase (ADP-forming) (EC 6.3.1.2), encoded by peg.2255.
- NADP + 2 L-Glutamate ⇌ NADPH + 2-Oxoglutarate + L-Glutamine + H+ in the cytosol. L-Glutamate:NADP+ oxidoreductase (transaminating) (EC 1.4.1.13), encoded by (peg.1321) or (peg.1320).
- 2-Oxoglutarate + L-Alanine ⇌ Pyruvate + L-Glutamate in the cytosol. L-Alanine:2-oxoglutarate aminotransferase (EC 2.6.1.2), encoded by unknown gene.
- L-Aspartate ⇌ D-Aspartate in the cytosol. L-Aspartate racemase (EC 5.1.1.13), encoded by peg.2281.

Genes: peg.755, acKA2, peg.132, peg.1876, peg.167, peg.1325, peg.1029, peg.2255, peg.1321, peg.1320, peg.2281

Subsystem: Alanine, aspartate and glutamate metabolism